Generated from BioCyc Pathway/Genome Database (bernardnguyen/RetSynth): Amaryllidacea alkaloids biosynthesis
Organism: an organism or community that the file does not name
22 reactions and 3 genes.

1. RXN-18120, EC 4.3.3.-
   3,4-dihydroxybenzaldehyde + tyramine => norcraugsodine + H2O + H+  (CCO-CYTOSOL)

2. RXN-18121, EC 1.4.1.-
   norcraugsodine + NADPH + H+ => norbelladine + NADP+  (CCO-CYTOSOL)
   Genes: G-44758

3. RXN-18122
   S-adenosyl-L-methionine + norbelladine => 4'-O-methylnorbelladine + S-adenosyl-L-homocysteine + H+  (CCO-CYTOSOL)
   Genes: G-44757

4. RXN-18127
   4'-O-methylnorbelladine + oxygen + a reduced [NADPH-hemoprotein reductase] => (10bS,4aR)-noroxomaritidine + 2 H2O + an oxidized [NADPH-hemoprotein reductase]  (CCO-CYTOSOL)
   Genes: G-44759

5. RXN-18126, EC 1.3.1.-
   (10bS,4aR)-noroxomaritidine + NADPH + H+ => (10bS,4aR)-oxomaritinamine + NADP+  (CCO-CYTOSOL)
   Genes: G-44758

6. RXN-18132, EC 1.1.-.-
   (10bS,4aR)-oxomaritinamine + a reduced electron acceptor => elwesine + an oxidized electron acceptor  (CCO-CYTOSOL)

7. RXN-18137
   (10bS,4aR)-noroxomaritidine + a reduced electron acceptor => (10bS, 4aR)-normaritidine + an oxidized electron acceptor  (CCO-CYTOSOL)

8. RXN-18134, EC 1.14.21.-
   (10bS, 4aR)-normaritidine + oxygen + NADPH + H+ => crinine + 2 H2O + NADP+  (CCO-CYTOSOL)

9. RXN-18123, EC 1.14.19.-
   4'-O-methylnorbelladine + oxygen + a reduced [NADPH-hemoprotein reductase] => N-demethylnarwedine + 2 H2O + an oxidized [NADPH-hemoprotein reductase]  (CCO-CYTOSOL)
   Genes: G-44759

10. RXN-18124
   N-demethylnarwedine + a reduced electron acceptor => N-demethylgalanthamine + an oxidized electron acceptor  (CCO-CYTOSOL)

11. rxn12087, EC 2.1.1.-
   S-adenosyl-L-methionine + N-demethylgalanthamine => S-adenosyl-L-homocysteine + galanthamine + H+  (CCO-CYTOSOL)

12. RXN-18142
   4'-O-methylnorbelladine + oxygen + a reduced [NADPH-hemoprotein reductase] => (10bR,4aS)-noroxomaritidine + 2 H2O + an oxidized [NADPH-hemoprotein reductase]  (CCO-CYTOSOL)
   Genes: G-44759

13. RXN-18138, EC 1.3.1.-
   (10bR,4aS)-noroxomaritidine + NADPH + H+ => (10bR,4aS)-oxomaritinamine + NADP+  (CCO-CYTOSOL)
   Genes: G-44758

14. RXN-18129, EC 1.1.-.-
   (10bR,4aS)-oxomaritinamine + a reduced electron acceptor => maritinamine + an oxidized electron acceptor  (CCO-CYTOSOL)

15. RXN-18133
   (10bR,4aS)-noroxomaritidine + a reduced electron acceptor => (-)-8-demethylmaritidine + an oxidized electron acceptor  (CCO-CYTOSOL)

16. RXN-18136, EC 1.14.21.-
   (-)-8-demethylmaritidine + oxygen + NADPH + H+ => vittatine + 2 H2O + NADP+  (CCO-CYTOSOL)

17. RXN-18140, EC 1.14.13.-
   vittatine + oxygen + NADPH + H+ => 11-hydroxyvittatine + H2O + NADP+  (CCO-CYTOSOL)

18. RXN-18141, EC 2.1.1.-
   S-adenosyl-L-methionine + 11-hydroxyvittatine => S-adenosyl-L-homocysteine + hemanthamine + H+  (CCO-CYTOSOL)

19. RXN-18128, EC 1.14.19.-
   4'-O-methylnorbelladine + oxygen + a reduced [NADPH-hemoprotein reductase] => noroxopluviine + an oxidized [NADPH-hemoprotein reductase] + 2 H2O  (CCO-CYTOSOL)

20. RXN-18135
   noroxopluviine + a reduced electron acceptor => (1S,15R,16S)-4-methoxy-9-azatetracyclo[7.6.1.02,7.012,16]hexadeca-2,4,6,12-tetraene-5,15-diol + an oxidized electron acceptor  (CCO-CYTOSOL)

21. RXN-18153, EC 1.14.21.-
   (1S,15R,16S)-4-methoxy-9-azatetracyclo[7.6.1.02,7.012,16]hexadeca-2,4,6,12-tetraene-5,15-diol + oxygen + NADPH + H+ => caranine + 2 H2O + NADP+  (CCO-CYTOSOL)

22. RXN-18152, EC 1.14.13.-
   caranine + oxygen + NADPH + H+ => lycorine + H2O + NADP+  (CCO-CYTOSOL)